Glycine, serine and threonine metabolism in Neisseria meningitidis serogroup B (strain M04-240196)
Subsystem of Path2Models BMID000000142741, a genome-scale metabolic model of Neisseria meningitidis serogroup B (strain M04-240196). It holds 19 reactions and 20 genes.
The model assigns no subsystems; reactions are grouped by the KEGG pathway of their KEGG reaction, so a group may be only a fragment of its pathway. Arrows are two-way because the pipeline did not curate directions.

1. ATP:(R)-glycerate 3-phosphotransferase (MNXR2756_i), EC 2.7.1.31
   H(+) + 3-phospho-D-glycerate + ADP <-> D-glycerate + ATP  (intracellular)
   Genes: NMBM04240196_0932

2. ATP:L-aspartate 4-phosphotransferase (MNXR861_i), EC 2.7.2.4
   ATP + L-aspartate(1-) <-> 4-phosphonato-L-aspartic acid(2-) + ADP  (intracellular)
   Genes: NMBM04240196_0719

3. L-Aspartate-4-semialdehyde:NADP+ oxidoreductase (phosphorylating) (MNXR832_i), EC 1.2.1.11
   H(+) + 4-phosphonato-L-aspartic acid(2-) + NADPH <-> L-aspartate 4-semialdehyde + NADP(+) + phosphate  (intracellular)
   Genes: NMBM04240196_2022

4. L-Homoserine:NAD+ oxidoreductase (MNXR3044_i), EC 1.1.1.3
   H(+) + NADH(2-) + L-aspartate 4-semialdehyde <-> L-homoserine zwitterion + NAD(+)  (intracellular)
   Genes: NMBM04240196_0976

5. ATP:L-homoserine O-phosphotransferase (MNXR3047_i), EC 2.7.1.39
   H(+) + O-phosphonato-L-homoserine(2-) + ADP <-> ATP + L-homoserine zwitterion  (intracellular)
   Genes: NMBM04240196_1971

6. L-homoserine:NADP+ oxidoreductase (MNXR3045_i), EC 1.1.1.3
   H(+) + L-aspartate 4-semialdehyde + NADPH <-> L-homoserine zwitterion + NADP(+)  (intracellular)
   Genes: NMBM04240196_0976

7. dihydrolipoylprotein:NAD+ oxidoreductase (MNXR2572_i), EC 1.8.1.4
   H(+) + NADH(2-) + lipoylprotein <-> dihydrolipoylprotein + NAD(+)  (intracellular)
   Genes: NMBM04240196_0863 or NMBM04240196_1205 or NMBM04240196_1214

8. S-aminomethyldihydrolipoylprotein:(6S)-tetrahydrofolate aminomethyltransferase (ammonia-forming) (MNXR55550_i), EC 2.1.2.10
   NH4(+) + dihydrolipoylprotein + (6R)-5,10-methylenetetrahydrofolate <-> (6S)-5,6,7,8-tetrahydrofolate + S(8)-aminomethyldihydrolipoylprotein  (intracellular)
   Genes: NMBM04240196_1591 or NMBM04240196_1106

9. glycine:lipoylprotein oxidoreductase (decarboxylating and acceptor-aminomethylating) (MNXR55549_i), EC 1.4.4.2
   CO(2) + S(8)-aminomethyldihydrolipoylprotein <-> glycine + lipoylprotein  (intracellular)
   Genes: NMBM04240196_0556

10. 5,10-Methylenetetrahydrofolate:glycine hydroxymethyltransferase (MNXR2619_i), EC 2.1.2.1
   (6R)-5,10-methylenetetrahydrofolate + H2O + glycine <-> L-serine + (6S)-5,6,7,8-tetrahydrofolate  (intracellular)
   Genes: NMBM04240196_1106 or NMBM04240196_1591

11. O-phospho-L-serine phosphohydrolase (MNXR4486_i), EC 3.1.3.2, 3.1.3.26, 3.1.3.3, 3.1.3.8
   H2O + O-phospho-L-serine <-> L-serine + phosphate  (intracellular)
   Genes: NMBM04240196_1183

12. L-serine ammonia-lyase (MNXR4812_i), EC 4.2.1.13, 4.3.1.15, 4.3.1.17, 4.3.1.19
   NH4(+) + pyruvate <-> L-serine  (intracellular)
   Genes: NMBM04240196_0220 or NMBM04240196_1283

13. CDP-diacylglycerol:L-serine 3-phosphatidyltransferase (MNXR58187_i), EC 2.7.8.8
   H(+) + CMP + 3-sn-phosphatidyl-L-serine <-> a CDP-diacylglycerol + L-serine  (intracellular)
   Genes: NMBM04240196_0885

14. L-serine hydro-lyase [adding 1-C-(indol-3-yl)glycerol 3-phosphate; L-tryptophan and glyceraldehyde-3-phosphate-forming] (MNXR5139_i), EC 4.2.1.20
   H2O + D-glyceraldehyde 3-phosphate + L-tryptophan zwitterion <-> L-serine + (1S,2R)-1-C-(indol-3-yl)glycerol 3-phosphate(2-)  (intracellular)
   Genes: NMBM04240196_1467 or NMBM04240196_1489

15. L-Serine:glyoxylate aminotransferase (MNXR5465_i), EC 2.6.1.45
   L-serine + glyoxylate <-> glycine + 3-hydroxypyruvate  (intracellular)
   Genes: NMBM04240196_1106

16. 3-Phosphoserine:2-oxoglutarate aminotransferase (MNXR32268_i), EC 2.6.1.52
   2-oxoglutarate + O-phospho-L-serine <-> 3-phospho-hydroxypyruvate + L-glutamate  (intracellular)
   Genes: NMBM04240196_0596

17. L-threonine ammonia-lyase (2-oxobutanoate-forming) (MNXR5058_i), EC 4.3.1.19
   NH4(+) + 2-oxobutanoate <-> L-threonine zwitterion  (intracellular)
   Genes: NMBM04240196_1283

18. O-phospho-L-homoserine phosphate-lyase (adding water;L-threonine-forming) (MNXR5064_i), EC 4.2.3.1, 4.2.99.2
   O-phosphonato-L-homoserine(2-) + H2O <-> L-threonine zwitterion + phosphate  (intracellular)
   Genes: NMBM04240196_1115

19. Trimethylaminoacetate:L-homosysteine S-methyltransferase (MNXR949_i), EC 2.1.1.5
   homocysteine zwitterion + betaine <-> N,N-dimethylglycine zwitterion + L-methionine zwitterion  (intracellular)
   Genes: NMBM04240196_1216